One subsystem of Path2Models BMID000000140749, a genome-scale metabolic model of Lachancea thermotolerans (strain ATCC 56472 / CBS 6340 / NRRL Y-8284): 2 reactions and 7 genes.
The model assigns no subsystems; reactions are grouped by the KEGG pathway of their KEGG reaction, so a group may be only a fragment of its pathway. Arrows are two-way because the pipeline did not curate directions.

1. L-tyrosine:2-oxoglutarate aminotransferase, EC 2.6.1.1, 2.6.1.5, 2.6.1.57, 2.6.1.9
   2-oxoglutarate + L-tyrosine zwitterion <=> 3-(4-hydroxyphenyl)pyruvate + L-glutamate  (intracellular)
   Genes: ARO8 or AAT2 or AAT1 or HIS5 or ARO9
   KEGG R00734

2. Prephenate:NAD+ oxidoreductase(decarboxylating), EC 1.3.1.12, 1.3.1.43, 1.3.1.52
   prephenate + NAD(+) <=> NADH(2-) + CO(2) + 3-(4-hydroxyphenyl)pyruvate  (intracellular)
   Genes: TYR1 or LOC1
   KEGG R01728

Genes: ARO8, AAT2, AAT1, HIS5, ARO9, TYR1, LOC1

Subsystem: Novobiocin biosynthesis